BY (cumbof/muODE): L-leucine degradation I
Organism: an organism or community that the file does not name
7 reactions and 5 genes.

1. L-Leucine:2-oxoglutarate aminotransferase (rxn00806_c0), EC 2.6.1.42
   2-Oxoglutarate + L-Leucine <-> L-Glutamate + 4MOP  (cytosol)
   Genes: CM170637_1_239
   KEGG R01090; MetaNetX MNXR96229

2. L-Valine:2-oxoglutarate aminotransferase (rxn00903_c0), EC 2.6.1.42
   2-Oxoglutarate + L-Valine <-> L-Glutamate + 3-Methyl-2-oxobutanoate  (cytosol)
   Genes: CM170637_1_239
   KEGG R01214; MetaNetX MNXR96230

3. L-Isoleucine:2-oxoglutarate aminotransferase (rxn01575_c0), EC 2.6.1.42
   2-Oxoglutarate + L-Isoleucine <-> L-Glutamate + 3MOP  (cytosol)
   Genes: CM170637_1_239
   KEGG R02199; MetaNetX MNXR96228

4. (S)-3-methyl-2-oxopentanoate:NAD+ 2-oxidoreductase (CoA-methylbutanoylating) (rxn02269_c0), EC 1.2.1.25
   NAD + CoA + 3MOP -> CO2 + NADH + 2-Methylbutyryl-CoA  (cytosol)
   Genes: CM170637_1_1885 or CM170637_1_1886
   MetaNetX MNXR102174

5. 3-methyl-2-oxobutanoate:NAD+ oxidoreductase (CoA-mehtylpropanoylating) (rxn00899_c0), EC 1.2.1.25
   NAD + CoA + 3-Methyl-2-oxobutanoate -> CO2 + NADH + Isobutyryl-CoA  (cytosol)
   Genes: CM170637_1_1885 or CM170637_1_1886
   KEGG R01210; MetaNetX MNXR102173

6. 4-methyl-2-oxopentanoate:NAD+ oxidoreductase (CoA-mehtylpropanoylating) (rxn01207_c0), EC 1.2.1.25
   NAD + CoA + 4MOP -> CO2 + NADH + Isovaleryl-CoA  (cytosol)
   Genes: CM170637_1_1885 or CM170637_1_1886
   KEGG R01651; MetaNetX MNXR102172

7. 3-Methylcrotonoyl-CoA:carbon-dioxide ligase (ADP-forming) (rxn02889_c0), EC 6.4.1.4
   ATP + H2CO3 + Dimethylacryloyl-CoA -> Phosphate + H+ + ADP + 3-Methylglutaconyl-CoA  (cytosol)
   Genes: CM170637_1_2617 and CM170637_1_3150
   KEGG R04138; MetaNetX MNXR101411